Bacillus subtilis subsp. subtilis str. 168 SEED model (ModelSEED/ProjectNotebooks): Sucrose utilization
Organism: Bacillus subtilis subsp. subtilis str. 168
3 reactions and 3 genes.

reaction | equation | compartment | EC | gene rule | PMID
rxn01737: Raffinose fructohydrolase | H2O + Melitose ⇌ D-Fructose + Melibiose | cytosol | 3.2.1.26 | peg.3809 | -
rxn00547: ATP:D-fructose 6-phosphotransferase | ATP + D-Fructose ⇌ ADP + D-fructose-6-phosphate | cytosol | 2.7.1.1 | (peg.586) or (peg.617) | -
rxn02760: Sucrose 6-phosphate fructohydrolase | H2O + 6-Phosphosucrose ⇌ D-glucose-6-phosphate + D-Fructose | cytosol | 3.2.1.26 | peg.3809 | -

Genes: peg.3809, peg.586, peg.617